Path2Models BMID000000142275: Phenylpropanoid biosynthesis
Organism: Pyrococcus furiosus COM1
1 reaction and 1 gene.
The model assigns no subsystems; reactions are grouped by the KEGG pathway of their KEGG reaction, so a group may be only a fragment of its pathway. Arrows are two-way because the pipeline did not curate directions.

1. beta-D-Glucosyl-2-coumarinate glucohydrolase (MNXR942_i), EC 3.2.1.21
   H2O + cis-beta-D-glucosyl-2-hydroxycinnamate ⇌ cis-2-coumarate + D-glucopyranose  (intracellular)
   Genes: PFC_RS01335 [PFC_01325]